Cardiolipin Biosynthesis CL(22:5(4Z,7Z,10Z,13Z,16Z)/20:2(11Z,14Z)/16:0/22:5(7Z,10Z,13Z,16Z,19Z)) (SMP0330353)

Organism: Mus musculus
Category: Metabolite Pathway / Metabolic

Summary
Cardiolipin (CL) is an important component of the inner mitochondrial membrane where it constitutes about 20% of the total lipid composition. It is essential for the optimal function of numerous enzymes that are involved in mitochondrial energy metabolism (Wikipedia). Cardiolipin biosynthesis occurs mainly in the mitochondria, but there also exists an alternative synthesis route for CDP-diacylglycerol that takes place in the endoplasmic reticulum. This second route may supplement this pathway. All membrane-localized enzymes are coloured dark green in the image. First, dihydroxyacetone phosphate (or glycerone phosphate) from glycolysis is used by the cytosolic enzyme glycerol-3-phosphate dehydrogenase [NAD(+)] to synthesize sn-glycerol 3-phosphate. Second, the mitochondrial outer membrane enzyme glycerol-3-phosphate acyltransferase esterifies an acyl-group to the sn-1 position of sn-glycerol 3-phosphate to form 1-acyl-sn-glycerol 3-phosphate (lysophosphatidic acid or LPA). Third, the enzyme 1-acyl-sn-glycerol-3-phosphate acyltransferase converts LPA into phosphatidic acid (PA or 1,2-diacyl-sn-glycerol 3-phosphate) by esterifying an acyl-group to the sn-2 position of the glycerol backbone. PA is then transferred to the inner mitochondrial membrane to continue cardiolipin synthesis. Fourth, magnesium-dependent phosphatidate cytidylyltransferase catalyzes the conversion of PA into CDP-diacylglycerol. Fifth, CDP-diacylglycerol--glycerol-3-phosphate 3-phosphatidyltransferase synthesizes phosphatidylglycerophosphate (PGP). Sixth, phosphatidylglycerophosphatase and protein-tyrosine phosphatase dephosphorylates PGP to form phosphatidylglycerol (PG). Last, cardiolipin synthase catalyzes the synthesis of cardiolipin by transferring a phosphatidyl group from a second CDP-diacylglycerol to PG. It requires a divalent metal cation cofactor.

References
PMID 3027100, PMID 3755721, PMID 3015943, PMID 1721057, PMID 16682971, PMID 16141072